AGORA2 Stenotrophomonas maltophilia PML168: Fatty acid oxidation
Organism: Stenotrophomonas maltophilia PML168
30 reactions and 26 genes.

1. acetyl-CoA C-acyltransferase (butanoyl-CoA) (r), EC 2.3.1.16
   Acetyl-CoA + Butanoyl-CoA <-> 3-Oxohexanoyl-CoA + Coenzyme A  (cytosol)
   Genes: (BN96_RS13090 or BN96_RS05365 or BN96_RS03610) or (WP_019183429.1 or BN96_RS03770 or BN96_RS03610 or BN96_RS05365 or BN96_RS13090 or WP_019183092.1 or WP_019184898.1)
   MetaNetX MNXR343

2. acetyl-CoA C-acyltransferase (hexanoyl-CoA) (r), EC 2.3.1.16
   Acetyl-CoA + Hexanoyl-CoA (n-C6:0CoA) <-> 3-Oxooctanoyl-CoA + Coenzyme A  (cytosol)
   Genes: BN96_RS05365 or BN96_RS13090 or BN96_RS03610
   MetaNetX MNXR344

3. acetyl-CoA C-acyltransferase (octanoyl-CoA) (r), EC 2.3.1.16
   Acetyl-CoA + Octanoyl-CoA (n-C8:0CoA) <-> 3-Oxodecanoyl-CoA + Coenzyme A  (cytosol)
   Genes: BN96_RS05365 or BN96_RS13090 or BN96_RS03610
   MetaNetX MNXR345

4. acetyl-CoA C-acyltransferase (decanoyl-CoA) (r), EC 2.3.1.16
   Acetyl-CoA + Decanoyl-CoA (n-C10:0CoA) <-> 3-Oxododecanoyl-CoA + Coenzyme A  (cytosol)
   Genes: BN96_RS13090 or BN96_RS05365 or BN96_RS03610
   MetaNetX MNXR346

5. acetyl-CoA C-acyltransferase (dodecanoyl-CoA) (r), EC 2.3.1.16
   Acetyl-CoA + Dodecanoyl-CoA (n-C12:0CoA) <-> 3-Oxotetradecanoyl-CoA + Coenzyme A  (cytosol)
   Genes: BN96_RS03610 or BN96_RS05365 or BN96_RS13090
   MetaNetX MNXR347

6. acetyl-CoA C-acyltransferase (tetradecanoyl-CoA) (r), EC 2.3.1.16
   Acetyl-CoA + Tetradecanoyl-CoA (n-C14:0CoA) <-> 3-oxopalmitoyl-CoA(4-) + Coenzyme A  (cytosol)
   Genes: BN96_RS13090 or BN96_RS05365 or BN96_RS03610
   MetaNetX MNXR348

7. O-Acylcarnitine acylhydrolase
   Water + O-Acylcarnitine <-> R total + L-Carnitine + proton  (cytosol)
   Genes: WP_019183262.1

8. Acylcoa Hydrolase, Cis, Cis-11, 14-Eicosadienoyl Coenzyme A
   cis,cis-11,14-eicosadienoyl-CoA + Water -> Coenzyme A + Cis,Cis-11,14-Eicosadienoic Acid + proton  (cytosol)
   Genes: WP_019183749.1 or BN96_RS07015

9. (13Z,16Z)-Docosadi-13,16-enoyl-CoA hydrolase
   (13Z,16Z)-Docosadi-13,16-enoyl-CoA + Water <-> Coenzyme A + 13,16-Docosadienoic acid + 2 proton  (cytosol)
   Genes: BN96_RS07015 or WP_019183749.1

10. fatty-acyl-ACP hydrolase, EC 3.1.2.21
   Water + Octanoyl-ACP (n-C8:0ACP) -> acyl carrier protein + proton + octanoate (n-C8:0)  (cytosol)
   Genes: WP_019183749.1 or BN96_RS07015
   MetaNetX MNXR82687

11. Acetyl Coenzyme A Acp Transacylase, EC 2.3.1.38
   acyl carrier protein + Acetyl-CoA <-> Acetyl-ACP + Coenzyme A  (cytosol)
   Genes: (BN96_RS15435 or BN96_RS09430) and BN96_RS15410
   MetaNetX MNXR35617

12. fatty-acyl-ACP hydrolase
   Decanoyl-ACP (n-C10:0ACP) + Water <-> acyl carrier protein + caprate + proton  (cytosol)
   Genes: BN96_RS07015 or WP_019183749.1

13. Malonyl Coenzyme A-Acp Transacylase, EC 2.3.1.85
   acyl carrier protein + Malonyl-CoA <-> Coenzyme A + Malonyl-[acyl-carrier protein]  (cytosol)
   Genes: WP_026070121.1 or BN96_RS15420 or BN96_RS11440
   MetaNetX MNXR35619

14. fatty-acid-CoA thioesterase (hexadecanoate), EC 3.1.2.2, 3.1.2.22
   Water + Palmitoyl-CoA (n-C16:0CoA) -> Coenzyme A + proton + Hexadecanoate (n-C16:0)  (cytosol)
   Genes: BN96_RS11085
   Rhea 16648; KEGG R01274; MetaNetX MNXR99131

15. fatty-acid-CoA thioesterase (octadecanoate), EC 3.1.2.2
   Water + Stearoyl-CoA (n-C18:0CoA) -> Coenzyme A + proton + octadecanoate (n-C18:0)  (cytosol)
   Genes: BN96_RS11085
   Rhea 30142; KEGG R08174; MetaNetX MNXR99133

16. fatty-acid-CoA thioesterase (octadecenoate)
   Water + Octadecenoyl-CoA (n-C18:1CoA) -> Coenzyme A + proton + octadecenoate (n-C18:1)  (cytosol)
   Genes: BN96_RS11085
   MetaNetX MNXR99134

17. (3S)-3-Hydroxyacyl-CoA:NAD+ oxidoreductase
   (S)-3-Hydroxyacyl-CoA + Nicotinamide adenine dinucleotide <-> 3-Oxoacyl-CoA + proton + Nicotinamide adenine dinucleotide - reduced  (cytosol)
   Genes: WP_019183457.1 or WP_019183091.1 or BN96_RS03010 or BN96_RS05505 or BN96_RS03605

18. (3R)-3-Hydroxyacyl-CoA:NADP+ oxidoreductase
   Nicotinamide adenine dinucleotide phosphate + (R)-3-Hydroxyacyl-CoA <-> 3-Oxoacyl-CoA + proton + Nicotinamide adenine dinucleotide phosphate - reduced  (cytosol)
   Genes: BN96_RS07150 or BN96_RS02205

19. Palmitoyl Coenzyme A Hydrolase, EC 3.1.2.2
   Water + alpha-Linolenoyl-CoA -> Coenzyme A + proton + alpha-linolenate  (cytosol)
   Genes: BN96_RS11085

20. Palmitoyl Coenzyme A Hydrolase, EC 3.1.2.2
   Water + timnodonyl coenzyme A -> Coenzyme A + proton + timnodonic acid C20:5, n-3  (cytosol)
   Genes: BN96_RS11085

21. Palmitoyl Coenzyme A Hydrolase, EC 3.1.2.2
   clupanodonyl CoA + Water -> clupanodonic acid + Coenzyme A + proton  (cytosol)
   Genes: BN96_RS07015 or WP_019183749.1

22. Palmitoyl Coenzyme A Hydrolase, EC 3.1.2.2
   cervonyl coenzyme A + Water -> Coenzyme A + cervonic acid, C22:6 n-3 + proton  (cytosol)
   Genes: BN96_RS11085

23. Palmitoyl Coenzyme A Hydrolase, EC 3.1.2.2
   11Z,14Z,17Z-Eicosatrienoyl Coenzyme A + Water -> 11,14,17-Eicosatrienoic acid + Coenzyme A + proton  (cytosol)
   Genes: BN96_RS07015 or WP_019183749.1

24. Palmitoyl Coenzyme A Hydrolase, EC 3.1.2.2
   Water + linoleic coenzyme A -> Coenzyme A + proton + linoleate  (cytosol)
   Genes: BN96_RS11085

25. Palmitoyl Coenzyme A Hydrolase, EC 3.1.2.2
   Water + gamma-linolenoyl-CoA(4-) -> Coenzyme A + proton + gamma-linolenate  (cytosol)
   Genes: BN96_RS11085

26. Palmitoyl Coenzyme A Hydrolase, EC 3.1.2.2
   dihomo-gamma-linolenyl coenzyme A + Water -> Coenzyme A + dihomo-gamma-linolenic acid (n-6) + proton  (cytosol)
   Genes: BN96_RS11085

27. Palmitoyl Coenzyme A Hydrolase, EC 3.1.2.2
   arachidonoyl-CoA(4-) + Water -> arachidonate + Coenzyme A + proton  (cytosol)
   Genes: BN96_RS11085

28. Palmitoyl Coenzyme A Hydrolase, EC 3.1.2.2
   adrenyl coenzyme A + Water -> adrenic acid + Coenzyme A + proton  (cytosol)
   Genes: WP_019183749.1 or BN96_RS07015

29. (9Z,11E,15Z)-(13S)-hydroperoxyoctadeca-9,11,15-trienoate 12,13-hydro-lyase [(9Z,15Z)-(13S)-12,13-epoxyoctadeca-9,11,15-trienoate... <Preview truncated at 128 characters>
   (9Z,11E,14Z)-(13S)-13-Hydroperoxyoctadeca-9,11,14-trienoic acid <-> (9Z,15Z)-(13S)-12,13-Epoxyoctadeca-9,11,15-trienoic acid + Water  (cytosol)
   Genes: WP_019182889.1

30. (5-Glutamyl)-Peptide:Amino-Acid 5-Glutamyltransferase Arachidonic Acid Metabolism, EC 3.4.19.14
   Water + leukotriene C4(2-) <-> L-glutamate + Leukotriene D4  (cytosol)
   Genes: WP_019183734.1
   MetaNetX MNXR100134

Genes: BN96_RS13090, BN96_RS05365, BN96_RS03610, WP_019183429.1, BN96_RS03770, WP_019183092.1, WP_019184898.1, WP_019183262.1, BN96_RS15435, BN96_RS09430, BN96_RS15410, WP_019183749.1, BN96_RS07015, BN96_RS11085, WP_019183457.1, WP_019183091.1, BN96_RS03010, BN96_RS05505, BN96_RS03605, BN96_RS07150, BN96_RS02205, WP_019182889.1, WP_026070121.1, BN96_RS15420, BN96_RS11440, WP_019183734.1